A KEGG organism pathway
Organism: Paenibacillus sp. IHBB 10380 (Prokaryotes > Bacteria > Bacilli > Paenibacillus)
Projected from a reference pathway through KEGG orthologs, so not all of it need apply to this organism.

[Reactions]
trans,trans-Farnesyl diphosphate => Presqualene diphosphate. 2 trans,trans-Farnesyl diphosphate <=> Diphosphate + Presqualene diphosphate (R00702, EC 2.5.1.21). Catalysed by farnesyl-diphosphate farnesyltransferase: UB51_24265.
Presqualene diphosphate => Squalene. Presqualene diphosphate + NADPH + H+ <=> Diphosphate + Squalene + NADP+ (R02872, EC 2.5.1.21). Catalysed by farnesyl-diphosphate farnesyltransferase: UB51_24265.

The pathway described above: Steroid biosynthesis - Paenibacillus sp. IHBB 10380
KEGG pathway pih00100
Class: Metabolism > Lipid metabolism
